One subsystem of SRR9220717.asm1 (Gibbons-Lab/2021_microbiome_course_data), a genome-scale metabolic model of an organism or community that the file does not name: 8 reactions and 2 genes.
The model file names no subsystems; reactions are grouped by the subsystem or pathway that their identifiers have in BiGG, VMH, KEGG or MetaCyc, so a group may be only a fragment of its pathway.

1. NADH hydratase
   H2O + Nicotinamide adenine dinucleotide - reduced -> (R)-NADHX  (cytosol)
   Genes: k141_215_167 (can also be spontaneous)

2. NADHX epimerase
   Adenosine 5'-(3-{5-[(2S)-5-carbamoyl-2-hydroxy-3,4-dihydropyridin-1-yl]-5-deoxy-?-D-ribofuranosyl} dihydrogen diphosphate) <-> (R)-NADHX  (cytosol)
   Genes: k141_118_155

3. NADH hydratase
   H2O + Nicotinamide adenine dinucleotide - reduced -> Adenosine 5'-(3-{5-[(2S)-5-carbamoyl-2-hydroxy-3,4-dihydropyridin-1-yl]-5-deoxy-?-D-ribofuranosyl} dihydrogen diphosphate)  (cytosol)
   Genes: k141_215_167 (can also be spontaneous)

4. NADHX dehydratase
   ADP + Adenosine 5'-(3-{5-[(2S)-5-carbamoyl-2-hydroxy-3,4-dihydropyridin-1-yl]-5-deoxy-?-D-ribofuranosyl} dihydrogen diphosphate) -> AMP + H+ + Nicotinamide adenine dinucleotide - reduced + Phosphate  (cytosol)
   Genes: k141_118_155

5. NADPH hydratase
   H2O + Nicotinamide adenine dinucleotide phosphate - reduced -> (R)-NADPHX  (cytosol)
   Genes: k141_215_167 (can also be spontaneous)

6. NADPHX epimerase
   (R)-NADPHX <-> (S)-NADPHX  (cytosol)
   Genes: k141_118_155

7. NADPHX dehydratase
   ADP + (S)-NADPHX -> AMP + H+ + Nicotinamide adenine dinucleotide phosphate - reduced + Phosphate  (cytosol)
   Genes: k141_118_155

8. NADPH hydratase
   H2O + Nicotinamide adenine dinucleotide phosphate - reduced -> (S)-NADPHX  (cytosol)
   Genes: k141_215_167 (can also be spontaneous)

Genes: k141_215_167, k141_118_155

Subsystem: Metabolite Repair